De Novo Triacylglycerol Biosynthesis TG(21:0/a-13:0/a-25:0) (SMP0102299, PW103339)

Organism: Mus musculus
Category: Metabolic

Description:
A triglyceride (TG, triacylglycerol, TAG, or triacylglyceride) is an ester derived from glycerol and three fatty acids. Triglycerides are the main constituents of body fat in humans and other animals, as well as vegetable fat. They are also present in the blood to enable the bidirectional transference of adipose fat and blood glucose from the liver, and are a major component of human skin oils (Wikipedia). De novo biosynthesis of triglycerides is also known as the phosphatidic acid pathway, and it is mainly associated with the liver and adipose tissue. All membrane-localized enzymes are coloured dark green in the image. First, dihydroxyacetone phosphate (or glycerone phosphate) from glycolysis is used by the cytosolic enzyme glycerol-3-phosphate dehydrogenase [NAD(+)] to synthesize sn-glycerol 3-phosphate. Second, the mitochondrial outer membrane enzyme glycerol-3-phosphate acyltransferase esterifies an acyl-group to the sn-1 position of sn-glycerol 3-phosphate to form 1-acyl-sn-glycerol 3-phosphate (lysophosphatidic acid or LPA). The next three steps are localized to the endoplasmic reticulum membrane. The enzyme 1-acyl-sn-glycerol-3-phosphate acyltransferase converts LPA into phosphatidic acid (1,2-diacyl-sn-glycerol 3-phosphate) by esterifying an acyl-group to the sn-2 position of the glycerol backbone. Next, magnesium-dependent phosphatidate phosphatase catalyzes the conversion of phosphatidic acid into diacylglycerol. Last, the enzyme diacylglycerol O-acyltransferase synthesizes triacylglycerol from diacylglycerol and a fatty acyl-CoA.

Reactions and transport:
1. NADH + Dihydroxyacetone phosphate + Hydrogen Ion => NAD + Glycerol 3-phosphate; catalyst: Glycerol-3-phosphate dehydrogenase [NAD(+)], cytoplasmic (Gpd1)
2. Heneicosanoyl-CoA + Glycerol 3-phosphate => Coenzyme A + LPA(21:0/0:0); catalyst: Glycerol-3-phosphate acyltransferase 1, mitochondrial (Gpam)
3. Transport: LPA(21:0/0:0) [Mitochondrial Outer Membrane] => LPA(21:0/0:0) [Endoplasmic Reticulum Membrane]
4. Anteisotridecanoyl-CoA + LPA(21:0/0:0) => Coenzyme A + PA(21:0/a-13:0); catalyst: 1-acyl-sn-glycerol-3-phosphate acyltransferase beta (Agpat2)
5. Water + PA(21:0/a-13:0) => DG(21:0/a-13:0/0:0) + Phosphate; catalyst: Phosphatidate phosphatase LPIN1 (Lpin1)
6. DG(21:0/a-13:0/0:0) + Anteisopentacosanoyl-CoA => Coenzyme A + TG(21:0/a-13:0/a-25:0); catalyst: Diacylglycerol O-acyltransferase 1 (Dgat1)

Linked pathways:
Glycolysis via Dihydroxyacetone phosphate

Proteins:
Diacylglycerol O-acyltransferase 1 (Dgat1, Q9Z2A7); Glycerol-3-phosphate acyltransferase 1, mitochondrial (Gpam, Q61586); Phosphatidate phosphatase LPIN1 (Lpin1, Q91ZP3); 1-acyl-sn-glycerol-3-phosphate acyltransferase beta (Agpat2, Q8K3K7); Glycerol-3-phosphate dehydrogenase [NAD(+)], cytoplasmic (Gpd1, P13707)

Metabolites:
Anteisopentacosanoyl-CoA; Anteisotridecanoyl-CoA; Coenzyme A; DG(21:0/a-13:0/0:0); Dihydroxyacetone phosphate; Glycerol 3-phosphate; Heneicosanoyl-CoA; Hydrogen Ion; LPA(21:0/0:0); NAD; NADH; PA(21:0/a-13:0); Phosphate; TG(21:0/a-13:0/a-25:0); Water